One subsystem of M_xanthus_model_V4 (BondonMickael/M_xanthus-E_coli-Predation), a genome-scale metabolic model of an organism or community that the file does not name: 5 reactions and 3 genes.
The model file names no subsystems; reactions are grouped by the subsystem or pathway that their identifiers have in BiGG, VMH, KEGG or MetaCyc, so a group may be only a fragment of its pathway.

1. anteisoheptadecanoyl-Diacylglycerol kinase, EC 2.7.1.107
   1,2-Dianteisoheptadecanoyl-sn-glycerol + ATP ⇌ 1,2-dianteisoheptadecanoyl-sn-glycerol 3-phosphate + ADP  (cytosol)
   Genes: MXAN_2813

2. Geranylgeranyl-diphosphate:geranylgeranyl-diphosphate geranylgeranyltransferase [c], EC 2.5.1.32, 2.5.1.99
   2 Geranylgeranyl diphosphate → H+ + PPi + Prephytoene diphosphate  (cytosol)
   Genes: MXAN_0896

3. prephytoene diphosphate:geranylgeranyl-diphosphate geranylgeranyltransferase [c], EC 2.5.1.32
   Prephytoene diphosphate → H+ + All-trans-Phytoene + PPi  (cytosol)
   Genes: MXAN_0896

4. prephytoene diphosphate:geranylgeranyl-diphosphate geranylgeranyltransferase [c], EC 2.5.1.32
   Prephytoene diphosphate → Phytoene + H+ + PPi  (cytosol)
   Genes: MXAN_0896

5. 4,4'-diapophytoene:FAD oxidoreductase [c], EC 1.3.8.2
   4,4'-Diapolycopene + FADH2 → 4,4'-Diaponeurosporene + FAD + H+  (cytosol)
   Genes: MXAN_7517

Genes: MXAN_0896, MXAN_2813, MXAN_7517

Subsystem: Carotenoid biosynthesis